# 1-Acyl-sn-glycero-3-phosphoglycerol (N-C14:1) metabolism (SMP0700603)

Organism: Cloacibacillus evryensis
Category: Metabolite Pathway / Metabolic
Propagated by homology from SMP0653498

## Description
The metabolism of 1-Acyl-sn-glycero-3-phosphoethanolamine compounds represents a tightly coordinated sequence of biosynthetic and degradative processes that connect lipid metabolism with central carbon pathways such as glycolysis. The pathway typically begins with the formation of glycerol 3-phosphate, generated through the NADPH-dependent reduction of dihydroxyacetone phosphate (DHAP) by glycerol-3-phosphate dehydrogenase, linking the lipid pathway to glycolytic intermediates. This glycerol 3-phosphate then serves as a foundational scaffold for phospholipid biosynthesis. In the first acylation step, glycerol-3-phosphate acyltransferase transfers an acyl group from a corresponding acyl-CoA (such as lauroyl-, myristoyl-, or palmitoyl-CoA) to the sn-1 position, producing a lysophosphatidic acid (LysoPA) species. A second acyl chain, typically unsaturated, is added at the sn-2 position by 1-acylglycerol-3-phosphate O-acyltransferase, forming a fully acylated phosphatidic acid (PA). This PA is then activated by CDP-diglyceride synthetase using cytidine triphosphate (CTP) to yield CDP-diacylglycerol (CDP-DG), a key intermediate in the biosynthesis of phospholipids. Through the action of phosphatidylserine synthase, L-serine is incorporated to form phosphatidylserine (PS), which is subsequently decarboxylated by phosphatidylserine decarboxylase to produce phosphatidylethanolamine (PE). This PE can then undergo N-acylation of its ethanolamine headgroup, catalyzed by phospholipase A1, which transfers an additional acyl group (often saturated) from an acyl-CoA to form 1-Acyl-sn-glycero-3-phosphoethanolamine (N-acyl-PE). At this point, the N-acyl-PE molecule may function as a membrane-associated signaling or structural lipid. However, it can also be routed back into central metabolism. Glycerophosphoryl diester phosphodiesterase hydrolyzes the compound to yield 1-acyl-sn-glycerol 3-phosphate, ethanolamine, and a proton. The liberated ethanolamine is further catabolized by ethanolamine ammonia-lyase, which converts it into acetaldehyde and ammonia. Acetaldehyde is then oxidized by acetaldehyde dehydrogenase in the presence of NAD⁺ and Coenzyme A to form acetyl-CoA, a core metabolic intermediate that feeds directly into the TCA cycle or glycolysis via the acetyl-CoA.